5-aminoimidazole ribonucleotide biosynthesis II in an organism or community that the file does not name
Subsystem of filtered-Reactions.tbl (DriesClose/Validation-PaRMMoSaHN), a genome-scale metabolic model of an organism or community that the file does not name. It holds 3 reactions and 3 genes.

- H2O + L-Glutamine + PRPP -> H+ + L-Glutamate + PPi + 5-Phosphoribosylamine in the cytosol. 5-phosphoribosylamine:diphosphate phospho-alpha-D-ribosyltransferase (glutamate-amidating) (EC 2.4.2.14), encoded by BPNJPA_05920.
- ATP + Glycine + 5-Phosphoribosylamine -> H+ + ADP + Phosphate + GAR in the cytosol. 5-Phospho-D-ribosylamine:glycine ligase (ADP-forming) (EC 6.3.4.13, 6.3.1.3), encoded by BPNJPA_00430.
- ATP + 5'-Phosphoribosylformylglycinamidine -> H+ + ADP + Phosphate + AIR in the cytosol. 2-(Formamido)-N1-(5-phosphoribosyl)acetamidine cyclo-ligase (ADP-forming) (EC 6.3.3.1), encoded by BPNJPA_00440.

Genes: BPNJPA_05920, BPNJPA_00430, BPNJPA_00440